One subsystem of MR1 (Unsaif/metabolic_modelling_advancements), a genome-scale metabolic model of Shewanella oneidensis: 6 reactions and 8 genes.
The model file names no subsystems; reactions are grouped by the subsystem or pathway that their identifiers have in BiGG, VMH, KEGG or MetaCyc, so a group may be only a fragment of its pathway.

reaction | equation | compartment | EC | gene rule | PMID
Allantoinase | Allantoin + H2O => Allantoate + H+ | cytosol | 3.5.2.5 | NP_719680.1 | -
Nitrous oxide reductase (nadh) | H+ + Nitrous oxide + Nicotinamide adenine dinucleotide - reduced => H2O + Nicotinamide adenine dinucleotide + Nitrogen | cytosol | 1.7.99.6 | NP_716983.1 | -
Nitrite Reductase (Ubiquinole-8, periplasm) | 3 Ubiquinol-8 [cytosol] + 2 H+ [periplasm] + Nitrite [periplasm] => 3 Ubiquinone-8 [cytosol] + 2 H2O [periplasm] + Ammonium [periplasm] | several | - | (NP_717386.1 and NP_719510.1 and NP_719591.1 and NP_720085.1) or (NP_717391.2 and NP_719510.1 and NP_719591.1 and NP_720085.1) | -
Nitrite Reductase (Menaquinole-8, periplasm) | 3 Menaquinol 8 [cytosol] + 2 H+ [periplasm] + Nitrite [periplasm] => 3 Menaquinone 8 [cytosol] + 2 H2O [periplasm] + Ammonium [periplasm] | several | - | (NP_717386.1 and NP_719510.1 and NP_719591.1 and NP_720085.1) or (NP_717391.2 and NP_719510.1 and NP_719591.1 and NP_720085.1) | -
Tyramine:oxygen oxidoreductase(deaminating)(flavin-containing) (periplasm) | H2O + O2 + Tyramine => 4-Hydroxyphenylacetaldehyde + Hydrogen peroxide + Ammonium | periplasm | 1.4.99.4 | - | -
Ureidoglycolate hydrolase | 2 H+ + H2O + (-)-Ureidoglycolate => CO2 + Glyoxylate + 2 Ammonium | cytosol | 3.5.3.19 | NP_719867.2 | -

Subsystem: Nitrogen metabolism